Pathway: Ascorbate and aldarate metabolism - Klebsiella pneumoniae subsp. pneumoniae NTUH-K2044 (serotype K1)
KEGG pathway kpu00053
Organism: Klebsiella pneumoniae subsp. pneumoniae NTUH-K2044 (serotype K1) (Prokaryotes > Bacteria > Enterobacteria > Klebsiella)
Genes are placed on KEGG's reference pathway by orthology. The organism may not use every step.
Class: Metabolism > Carbohydrate metabolism

[Ascorbate degradation, ascorbate => D-xylulose-5P (module M00550, complete in this genome)]
Step 1: Ascorbate => L-Ascorbate 6-phosphate. Protein N(pi)-phospho-L-histidine + Ascorbate <=> Protein histidine + L-Ascorbate 6-phosphate (R07671, EC 2.7.1.194). Catalysed by ascorbate PTS system EIIA or EIIAB component: KP1_2794, ptxA (KP1_0462), KP1_0055, KP1_1215; ascorbate PTS system EIIB component: KP1_2793, sgaB (KP1_0461), KP1_0051, KP1_1214; ascorbate PTS system EIIC component: KP1_1213, KP1_2792, ulaA (KP1_0460), KP1_0052.
Step 2: L-Ascorbate 6-phosphate => 3-Dehydro-L-gulonate 6-phosphate. L-Ascorbate 6-phosphate + H2O <=> 3-Dehydro-L-gulonate 6-phosphate (R07677, EC 3.1.1.-). Catalysed by L-ascorbate 6-phosphate lactonase: yjfR (KP1_0458).
Step 3: 3-Dehydro-L-gulonate 6-phosphate => L-Xylulose 5-phosphate. 3-Dehydro-L-gulonate 6-phosphate + H+ <=> L-Xylulose 5-phosphate + CO2 (R07125, EC 4.1.1.85). Catalysed by 3-dehydro-L-gulonate-6-phosphate decarboxylase: sgaH (KP1_0463).
Step 4: L-Xylulose 5-phosphate => L-Ribulose 5-phosphate. L-Ribulose 5-phosphate <=> L-Xylulose 5-phosphate (R03244, EC 5.1.3.22). Catalysed by L-ribulose-5-phosphate 3-epimerase: sgaU (KP1_0464).
Step 5: L-Ribulose 5-phosphate <=> D-Xylulose 5-phosphate (R05850, EC 5.1.3.4). Catalysed by L-ribulose-5-phosphate 4-epimerase: sgaE (KP1_0465), araD (KP1_0873).

[UDP-GlcA/GalA biosynthesis, UDP-Glc => UDP-GlcA => UDP-GalA (module M00999, complete in this genome)]
Step 1: UDP-glucose => UDP-glucuronate. UDP-glucose + H2O + 2 NAD+ <=> UDP-glucuronate + 2 NADH + 2 H+ (R00286, EC 1.1.1.22). Catalysed by UDPglucose 6-dehydrogenase: ugd (KP1_3701).
Step 2: UDP-glucuronate <=> UDP-D-galacturonate (R01385, EC 5.1.3.6). Catalysed by UDP-glucuronate 4-epimerase: uge (KP1_3699).

[Further reactions]
  L-Gulonate <=> L-Gulono-1,4-lactone. L-Gulono-1,4-lactone + H2O <=> L-Gulonate (R02933, EC 3.1.1.17). Catalysed by gluconolactonase: KP1_5335.
  D-Glucarate <=> 5-Dehydro-4-deoxy-D-glucarate. D-Glucarate <=> 5-Dehydro-4-deoxy-D-glucarate + H2O (R02752, EC 4.2.1.40). Catalysed by glucarate dehydratase: gudD (KP1_4402).
  5-Dehydro-4-deoxy-D-glucarate <=> 2-Hydroxy-3-oxopropanoate + Pyruvate. 5-Dehydro-4-deoxy-D-glucarate <=> Pyruvate + 2-Hydroxy-3-oxopropanoate (R02754, EC 4.1.2.20). Catalysed by 2-dehydro-3-deoxyglucarate aldolase: garL (KP1_4841).
  2-Hydroxy-3-oxopropanoate + Pyruvate <=> 2-Dehydro-3-deoxy-D-glucarate (R03277, EC 4.1.2.20). Catalysed by 2-dehydro-3-deoxyglucarate aldolase: garL.
  D-Glucarate <=> 2-Dehydro-3-deoxy-D-glucarate. D-Glucarate <=> 2-Dehydro-3-deoxy-D-glucarate + H2O (R08056, EC 4.2.1.40). Catalysed by glucarate dehydratase: gudD.
  D-Galactarate <=> 5-Dehydro-4-deoxy-D-glucarate. D-Galactarate <=> 5-Dehydro-4-deoxy-D-glucarate + H2O (R05608, EC 4.2.1.42). Catalysed by galactarate dehydratase: garD (KP1_4844).
  3-Dehydro-L-gulonate => 3-Dehydro-L-gulonate 6-phosphate. 3-Dehydro-L-gulonate + ATP <=> 3-Dehydro-L-gulonate 6-phosphate + ADP (R07127, EC 2.7.1.53). Catalysed by L-xylulokinase: lyx (KP1_1111).

[Modules complete in this genome]
  Ascorbate degradation, ascorbate => D-xylulose-5P (M00550)
  UDP-GlcA/GalA biosynthesis, UDP-Glc => UDP-GlcA => UDP-GalA (M00999)
